A KEGG organism pathway
Organism: Alteromonas ulvae (Prokaryotes > Bacteria > other Gammaproteobacteria > Alteromonas)
Derived from the reference map by orthology, which does not show that the pathway is active here.
Only part of this genome's gene assignments is listed here.

Reactions:
  Phenol => 4-Hydroxybenzoate. 4-Hydroxybenzoate <=> Phenol + CO2 (R01238, EC 4.1.1.61). Catalysed by flavin prenyltransferase: ACOJR9_01390.
  6-Hydroxyhexanoic acid => Adipate semialdehyde. 6-Hydroxyhexanoic acid + NADP+ <=> Adipate semialdehyde + NADPH + H+ (R05231, EC 1.1.1.2). Catalysed by alcohol dehydrogenase (NADP+): ACOJR9_00910.
  1-Hydroxymethylnaphthalene => 1-Naphthaldehyde. 1-Hydroxymethylnaphthalene + NAD+ <=> 1-Naphthaldehyde + NADH + H+ (R06917, EC 1.1.1.1). Catalysed by S-(hydroxymethyl)glutathione dehydrogenase / alcohol dehydrogenase: ACOJR9_14885; alcohol dehydrogenase, propanol-preferring: ACOJR9_10920.
  (2-Naphthyl)methanol => 2-Naphthaldehyde. (2-Naphthyl)methanol + NAD+ <=> 2-Naphthaldehyde + NADH + H+ (R06927, EC 1.1.1.1). Catalysed by S-(hydroxymethyl)glutathione dehydrogenase / alcohol dehydrogenase: ACOJR9_14885; alcohol dehydrogenase, propanol-preferring: ACOJR9_10920.

Name of this pathway: Degradation of aromatic compounds - Alteromonas ulvae
KEGG pathway auv01220
Class: Pathway map
